Purine and Pyrimidine Biosynthesis in an organism or community that the file does not name
Subsystem of D2R04 (sirno/niche_expansion_data), a genome-scale metabolic model of an organism or community that the file does not name. It holds 23 reactions and 24 genes.
The model file names no subsystems; reactions are grouped by the subsystem or pathway that their identifiers have in BiGG, VMH, KEGG or MetaCyc, so a group may be only a fragment of its pathway.

1. Adenylosuccinate synthase (ADSS), EC 6.3.4.4
   L-Aspartate + GTP + IMP -> N6-(1,2-Dicarboxyethyl)-AMP + GDP + 2 H+ + Phosphate  (cytosol)
   Genes: SEED_fig_6666666_289149_peg_1146

2. Adenylsuccinate lyase (ADSL1r), EC 4.3.2.2
   N6-(1,2-Dicarboxyethyl)-AMP <-> AMP + Fumarate  (cytosol)
   Genes: SEED_fig_6666666_289149_peg_817

3. Adenylosuccinate lyase (ADSL2r), EC 4.3.2.2
   (S)-2-[5-Amino-1-(5-phospho-D-ribosyl)imidazole-4-carboxamido]succinate <-> 5-Amino-1-(5-Phospho-D-ribosyl)imidazole-4-carboxamide + Fumarate  (cytosol)
   Genes: SEED_fig_6666666_289149_peg_817

4. Phosphoribosylaminoimidazolecarboxamide formyltransferase (AICART), EC 2.1.2.3
   10-Formyltetrahydrofolate + 5-Amino-1-(5-Phospho-D-ribosyl)imidazole-4-carboxamide <-> 5-Formamido-1-(5-phospho-D-ribosyl)imidazole-4-carboxamide + 5,6,7,8-Tetrahydrofolate  (cytosol)
   Genes: SEED_fig_6666666_289149_peg_547

5. IMP cyclohydrolase (IMPC), EC 3.5.4.10
   H2O + IMP <-> 5-Formamido-1-(5-phospho-D-ribosyl)imidazole-4-carboxamide  (cytosol)
   Genes: SEED_fig_6666666_289149_peg_547

6. Phosphoribosylglycinamide formyltransferase (GARFT), EC 2.1.2.2
   10-Formyltetrahydrofolate + N1-(5-Phospho-D-ribosyl)glycinamide <-> N2-Formyl-N1-(5-phospho-D-ribosyl)glycinamide + H+ + 5,6,7,8-Tetrahydrofolate  (cytosol)
   Genes: SEED_fig_6666666_289149_peg_189

7. Phosphoribosylformylglycinamidine synthase (PRFGS), EC 6.3.5.3
   ATP + N2-Formyl-N1-(5-phospho-D-ribosyl)glycinamide + L-Glutamine + H2O -> ADP + 2-(Formamido)-N1-(5-phospho-D-ribosyl)acetamidine + L-Glutamate + H+ + Phosphate  (cytosol)
   Genes: SEED_fig_6666666_289149_peg_3501 or SEED_fig_6666666_289149_peg_904

8. Phosphoribosylaminoimidazole synthase (PRAIS), EC 6.3.3.1
   ATP + 2-(Formamido)-N1-(5-phospho-D-ribosyl)acetamidine -> ADP + 5-amino-1-(5-phospho-D-ribosyl)imidazole + 2 H+ + Phosphate  (cytosol)
   Genes: SEED_fig_6666666_289149_peg_190

9. Phosphoribosylaminoimidazole carboxylase (AIRC2), EC 6.3.4.18
   5-amino-1-(5-phospho-D-ribosyl)imidazole + ATP + Bicarbonate -> 5-phosphoribosyl-5-carboxyaminoimidazole + ADP + H+ + Phosphate  (cytosol)

10. Phosphoribosylaminoimidazole carboxylase (mutase rxn) (AIRC3), EC 5.4.99.18
   5-amino-1-(5-phospho-D-ribosyl)imidazole-4-carboxylate <-> 5-phosphoribosyl-5-carboxyaminoimidazole  (cytosol)
   Genes: SEED_fig_6666666_289149_peg_1637

11. Aspartate carbamoyltransferase (ASPCT), EC 2.1.3.2
   L-Aspartate + Carbamoyl phosphate -> N-Carbamoyl-L-aspartate + H+ + Phosphate  (cytosol)
   Genes: SEED_fig_6666666_289149_peg_1880

12. Dihydroorotase (DHORTS), EC 3.5.2.3
   (S)-Dihydroorotate + H2O <-> N-Carbamoyl-L-aspartate + H+  (cytosol)
   Genes: SEED_fig_6666666_289149_peg_1021 or SEED_fig_6666666_289149_peg_1882

13. CTP synthase (glutamine) (CTPS2), EC 6.3.4.2
   ATP + L-Glutamine + H2O + UTP -> ADP + CTP + L-Glutamate + 2 H+ + Phosphate  (cytosol)
   Genes: SEED_fig_6666666_289149_peg_1150

14. Dihydroorotic acid (menaquinone-8) (DHORD5)
   (S)-Dihydroorotate + Menaquinone 8 -> Menaquinol 8 + Orotate  (cytosol)
   Genes: SEED_fig_6666666_289149_peg_492 and SEED_fig_6666666_289149_peg_493

15. Orotate phosphoribosyltransferase (ORPT), EC 2.4.2.10
   Orotidine 5'-phosphate + Diphosphate <-> Orotate + 5-Phospho-alpha-D-ribose 1-diphosphate  (cytosol)
   Genes: SEED_fig_6666666_289149_peg_1022 or SEED_fig_6666666_289149_peg_490

16. Glutamine phosphoribosyldiphosphate amidotransferase (GLUPRT), EC 2.4.2.14
   L-Glutamine + H2O + 5-Phospho-alpha-D-ribose 1-diphosphate -> L-Glutamate + Diphosphate + 5-Phospho-beta-D-ribosylamine  (cytosol)
   Genes: SEED_fig_6666666_289149_peg_1031

17. Phosphoribosylglycinamide synthase (PRAGSr), EC 6.3.4.13
   ATP + Glycine + 5-Phospho-beta-D-ribosylamine <-> ADP + N1-(5-Phospho-D-ribosyl)glycinamide + H+ + Phosphate  (cytosol)
   Genes: SEED_fig_6666666_289149_peg_1128 or SEED_fig_6666666_289149_peg_190

18. Dihydoorotic acid dehydrogenase  irreversible (DHORDi), EC 1.3.99.11
   (S)-Dihydroorotate + O2 -> Hydrogen peroxide + Orotate  (cytosol)
   Genes: SEED_fig_6666666_289149_peg_492

19. IMP dehydrogenase (IMPD), EC 1.1.1.205
   H2O + IMP + NAD+ -> H+ + NADH + Xanthosine 5'-phosphate  (cytosol)
   Genes: SEED_fig_6666666_289149_peg_1414 or SEED_fig_6666666_289149_peg_2075

20. GMP synthase (GMPS), EC 6.3.5.2
   ATP + Ammonium + Xanthosine 5'-phosphate -> AMP + GMP + 2 H+ + Diphosphate  (cytosol)
   Genes: SEED_fig_6666666_289149_peg_2903

21. GMP synthase (GMPS2), EC 6.3.5.2
   ATP + L-Glutamine + H2O + Xanthosine 5'-phosphate -> AMP + L-Glutamate + GMP + 2 H+ + Diphosphate  (cytosol)
   Genes: SEED_fig_6666666_289149_peg_2045 or SEED_fig_6666666_289149_peg_2903

22. Orotidine-5'-phosphate decarboxylase (OMPDC), EC 4.1.1.23
   H+ + Orotidine 5'-phosphate -> CO2 + UMP  (cytosol)
   Genes: SEED_fig_6666666_289149_peg_490 or SEED_fig_6666666_289149_peg_533

23. Phosphoribosylaminoimidazolesuccinocarboxamide synthase (PRASCSi), EC 6.3.2.6
   5-amino-1-(5-phospho-D-ribosyl)imidazole-4-carboxylate + L-Aspartate + ATP -> (S)-2-[5-Amino-1-(5-phospho-D-ribosyl)imidazole-4-carboxamido]succinate + ADP + H+ + Phosphate  (cytosol)
   Genes: SEED_fig_6666666_289149_peg_906

Genes: SEED_fig_6666666_289149_peg_817, SEED_fig_6666666_289149_peg_1146, SEED_fig_6666666_289149_peg_547, SEED_fig_6666666_289149_peg_1637, SEED_fig_6666666_289149_peg_1880, SEED_fig_6666666_289149_peg_1150, SEED_fig_6666666_289149_peg_492, SEED_fig_6666666_289149_peg_493, SEED_fig_6666666_289149_peg_1021, SEED_fig_6666666_289149_peg_1882, SEED_fig_6666666_289149_peg_189, SEED_fig_6666666_289149_peg_1031, SEED_fig_6666666_289149_peg_2903, SEED_fig_6666666_289149_peg_2045, SEED_fig_6666666_289149_peg_1414, SEED_fig_6666666_289149_peg_2075, SEED_fig_6666666_289149_peg_490, SEED_fig_6666666_289149_peg_533, SEED_fig_6666666_289149_peg_1022, SEED_fig_6666666_289149_peg_1128, SEED_fig_6666666_289149_peg_190, SEED_fig_6666666_289149_peg_906, SEED_fig_6666666_289149_peg_3501, SEED_fig_6666666_289149_peg_904